SRR22360824_bin.10 (ParkinsonLab/Chicken_microbiome): pyrimidine deoxyribonucleotides de novo biosynthesis III
Organism: an organism or community that the file does not name
27 reactions and 2 genes.

- H2O + NAD -> 2 H+ + AMP + Nicotinamide ribonucleotide in the cytosol. NAD+ phosphohydrolase (EC 3.6.1.23, 3.6.1.9, 3.6.1.19), encoded by k141_216028_2992_2255.
- ATP + 2'-Deoxy-5-hydroxymethylcytidine-5'-diphosphate <-> ADP + 2'-Deoxy-5-hydroxymethylcytidine-5'-triphosphate in the cytosol. ATP:2'-deoxy-5-hydroxymethylcytidine-5'-diphosphate phosphotransferase (EC 2.7.4.6), encoded by k141_207491_2352_2978.
- ATP + UDP <-> ADP + UTP in the cytosol. ATP:UDP phosphotransferase (EC 2.7.4.6), encoded by k141_207491_2352_2978.
- H2O + UTP -> PPi + 2 H+ + UMP in the cytosol. Uridine triphosphate pyrophosphohydrolase (EC 3.6.1.23, 3.6.1.9, 3.6.1.19), encoded by k141_216028_2992_2255.
- H2O + FAD -> 2 H+ + AMP + FMN in the cytosol. FAD nucleotidohydrolase (EC 3.6.1.23, 3.6.1.9, 3.6.1.19), encoded by k141_216028_2992_2255.
- H2O + UDP-glucose -> 2 H+ + UMP + Glucose-1-phosphate in the cytosol. UDP-glucose glucophosphohydrolase (EC 3.6.1.23, 3.6.1.9, 3.6.1.19), encoded by k141_216028_2992_2255.
- ATP + GDP <-> ADP + GTP in the cytosol. ATP:GDP phosphotransferase (EC 2.7.4.6), encoded by k141_207491_2352_2978.
- ATP + NDP <-> ADP + NTP in the cytosol. ATP:nucleoside-diphosphate phosphotransferase (EC 2.7.4.6), encoded by k141_207491_2352_2978.
- H2O + GTP -> PPi + 2 H+ + GMP in the cytosol. GTP diphosphohydrolase (diphosphate-forming) (EC 3.6.1.23, 3.6.1.9, 3.6.1.19), encoded by k141_216028_2992_2255.
- H2O + 3-phosphoadenylylsulfate -> 2 H+ + Adenosine 3-5-bisphosphate + Sulfate in the cytosol. 3'-phosphoadenylyl-sulfate sulfohydrolase (EC 3.6.1.23, 3.6.1.9, 3.6.1.19), encoded by k141_216028_2992_2255.
- ATP + CDP <-> ADP + CTP in the cytosol. ATP:CDP phosphotransferase (EC 2.7.4.6), encoded by k141_207491_2352_2978.
- ATP + IDP <-> ADP + ITP in the cytosol. ATP:IDP phosphotransferase (EC 2.7.4.6), encoded by k141_207491_2352_2978.
- H2O + ITP -> PPi + 2 H+ + IMP in the cytosol. Inosine 5'-triphosphate pyrophosphohydrolase (EC 3.6.1.23, 3.6.1.9, 3.6.1.19), encoded by k141_216028_2992_2255.
- ATP + dADP <-> ADP + dATP in the cytosol. ATP:dADP phosphotransferase (EC 2.7.4.6), encoded by k141_207491_2352_2978.
- ATP + dGDP <-> ADP + dGTP in the cytosol. ATP:dGDP phosphotransferase (EC 2.7.4.6), encoded by k141_207491_2352_2978.
- H2O + dGTP -> PPi + 2 H+ + dGMP in the cytosol. 2'-Deoxyguanosine 5'-triphosphate diphosphohydrolase (EC 3.6.1.23, 3.6.1.9, 3.6.1.19), encoded by k141_216028_2992_2255.
- ATP + dTDP <-> ADP + TTP in the cytosol. ATP:dTDP phosphotransferase (EC 2.7.4.6), encoded by k141_207491_2352_2978.
- ATP + dCDP <-> ADP + dCTP in the cytosol. ATP:dCDP phosphotransferase (EC 2.7.4.6), encoded by k141_207491_2352_2978.
- ATP + dUDP <-> ADP + dUTP in the cytosol. ATP:dUDP phosphotransferase (EC 2.7.4.6), encoded by k141_207491_2352_2978.
- H2O + dUTP -> PPi + 2 H+ + dUMP in the cytosol. dUTP nucleotidohydrolase (EC 3.6.1.23, 3.6.1.9, 3.6.1.19), encoded by k141_216028_2992_2255.
- H2O + XTP -> PPi + 2 H+ + XMP in the cytosol. XTP pyrophosphohydrolase (EC 3.6.1.23, 3.6.1.9, 3.6.1.19), encoded by k141_216028_2992_2255.
- H2O + Deamido-NAD -> 2 H+ + AMP + Nicotinate ribonucleotide in the cytosol. Deamino-NAD+ nucleotidohydrolase (EC 3.6.1.23, 3.6.1.9, 3.6.1.19), encoded by k141_216028_2992_2255.
- H2O + Dephospho-CoA -> 2 H+ + AMP + Phosphopantetheine in the cytosol. Dephospho-CoA nucleotidohydrolase (EC 3.6.1.23, 3.6.1.9, 3.6.1.19), encoded by k141_216028_2992_2255.
- ATP + dIDP <-> ADP + dITP in the cytosol. ATP:dIDP phosphotransferase (EC 2.7.4.6), encoded by k141_207491_2352_2978.
- H2O + dITP -> PPi + 2 H+ + dIMP in the cytosol. 2'-Deoxyinosine-5'-triphosphate pyrophosphohydrolase (EC 3.6.1.23, 3.6.1.9, 3.6.1.19), encoded by k141_216028_2992_2255.
- H2O + Dinucleotide -> 2 Mononucleotide in the cytosol. Dinucleotide nucleotidohydrolase (EC 3.6.1.23, 3.6.1.9, 3.6.1.19), encoded by k141_216028_2992_2255.
- H2O + 6-Thioinosine-5'-triphosphate -> PPi + H+ + 6-Thioinosine 5'-monophosphate in the cytosol. inosine triphosphate pyrophosphatase (EC 3.6.1.23, 3.6.1.9, 3.6.1.19), encoded by k141_216028_2992_2255.

Genes: k141_216028_2992_2255, k141_207491_2352_2978